640132.3 (emmamglass/ProbioticsAndWomensHealth): Biosynthesis of ansamycins
Organism: Segniliparus rotundus DSM 44985
4 reactions and 5 genes.
The model file names no subsystems; reactions are grouped by the subsystem or pathway that their identifiers have in BiGG, VMH, KEGG or MetaCyc, so a group may be only a fragment of its pathway.
Gene identifiers with a prefix, such as sgd:ELQ87_09365, appear to be sequence matches in KEGG and can belong to other species.

- AminoDHS → AHBA + H2O + H+ in the cytosol. rxn04448 (EC 4.2.1.144), encoded by sgd:ELQ87_09365.
- N-demethyl-AP-3 + S-Adenosyl-L-methionine ⇌ C15003P3 + S-Adenosyl-homocysteine + H+ in the cytosol. S-adenosyl-L-methionine:N-demethylansamitocin-P-3 N-methyltransferase (EC 2.1.1.-), encoded by ami:Amir_3182 or apre:CNX65_16190.
- Aminofructose 6-phosphate + ribose-5-phosphate ⇌ Iminoerythrose 4-phosphate + Sedoheptulose7-phosphate in the cytosol. 1-deoxy-1-imino-D-erythrose 4-phosphate synthase (EC 2.2.1.1), encoded by srt:Srot_0467.
- Isobutyryl-CoA + N-desmethyl-4,5-desepoxy-maytansinol ⇌ N-demethyl--4,5-desepoxy-ansamitocin P-3 + CoA in the cytosol. R09854, encoded by apre:CNX65_16235.